Cardiolipin Biosynthesis CL(15:0/a-15:0/a-15:0/24:0) (SMP0222455)

Organism: Homo sapiens
Category: Metabolic

Reactions among these elements:
1. Dihydroxyacetone phosphate + NADH => Glycerol 3-phosphate + NAD; catalyst: Glycerol-3-phosphate dehydrogenase [NAD(+)], cytoplasmic (GPD1)
2. CDP-DG(15:0/15:0) + Glycerol 3-phosphate => PGP(15:0/15:0) + Cytidine monophosphate; catalyst: CDP-diacylglycerol--glycerol-3-phosphate 3-phosphatidyltransferase, mitochondrial

Proteins:
Glycerol-3-phosphate dehydrogenase [NAD(+)], cytoplasmic (GPD1, P21695); 1-Acyl-sn-glycerol-3-phosphate acyltransferase epsilon (AGPAT5, Q9NUQ2); Phosphatidate cytidylyltransferase 2 (CDS2, O95674); CDP-diacylglycerol--glycerol-3-phosphate 3-phosphatidyltransferase, mitochondrial (PGS1, Q32NB8); Phosphatidylglycerophosphatase and protein-tyrosine phosphatase 1 (PTPMT1, Q8WUK0); Cardiolipin synthase (CRLS1, Q9UJA2); Glycerol-3-phosphate acyltransferase

Genes in the diagram:
GPAM

Metabolites:
CDP-DG(15:0/15:0); Coenzyme A; Cytidine monophosphate; Cytidine triphosphate; Dihydroxyacetone phosphate; Glycerol 3-phosphate; Hydrogen Ion; LysoPA(15:0/0:0); NAD; NADH; Oleoyl-CoA; PA(15:0/15:0); PG(16:0/16:0); PGP(15:0/15:0); Phosphate; Pyrophosphate; Tetradecanoyl-CoA ; Water

Description:
Cardiolipin (CL) is an important component of the inner mitochondrial membrane where it constitutes about 20% of the total lipid composition. It is essential for the optimal function of numerous enzymes that are involved in mitochondrial energy metabolism (Wikipedia). Cardiolipin biosynthesis occurs mainly in the mitochondria, but there also exists an alternative synthesis route for CDP-diacylglycerol that takes place in the endoplasmic reticulum. This second route may supplement this pathway. All membrane-localized enzymes are coloured dark green in the image. First, dihydroxyacetone phosphate (or glycerone phosphate) from glycolysis is used by the cytosolic enzyme glycerol-3-phosphate dehydrogenase [NAD(+)] to synthesize sn-glycerol 3-phosphate. Second, the mitochondrial outer membrane enzyme glycerol-3-phosphate acyltransferase esterifies an acyl-group to the sn-1 position of sn-glycerol 3-phosphate to form 1-acyl-sn-glycerol 3-phosphate (lysophosphatidic acid or LPA). Third, the enzyme 1-acyl-sn-glycerol-3-phosphate acyltransferase converts LPA into phosphatidic acid (PA or 1,2-diacyl-sn-glycerol 3-phosphate) by esterifying an acyl-group to the sn-2 position of the glycerol backbone. PA is then transferred to the inner mitochondrial membrane to continue cardiolipin synthesis. Fourth, magnesium-dependent phosphatidate cytidylyltransferase catalyzes the conversion of PA into CDP-diacylglycerol. Fifth, CDP-diacylglycerol--glycerol-3-phosphate 3-phosphatidyltransferase synthesizes phosphatidylglycerophosphate (PGP). Sixth, phosphatidylglycerophosphatase and protein-tyrosine phosphatase dephosphorylates PGP to form phosphatidylglycerol (PG). Last, cardiolipin synthase catalyzes the synthesis of cardiolipin by transferring a phosphatidyl group from a second CDP-diacylglycerol to PG. It requires a divalent metal cation cofactor.

References:
PMID 16678169, PMID 21173190, PMID 22409430, PMID 18238778, PMID 16460752, PMID 24549054, PMID 7772607, PMID 14702039, PMID 17974005